One subsystem of athaliana_plastidial_thylakoid_052324 (samseaver/omic_amn_mm), a genome-scale metabolic model of Arabidopsis thaliana: 3 reactions and 2 genes.
The model file names no subsystems; reactions are grouped by the subsystem or pathway that their identifiers have in BiGG, VMH, KEGG or MetaCyc, so a group may be only a fragment of its pathway.

1. RXN-7568, EC 2.5.1.-
   2 H+ + 1-4-Dihydroxy-2-naphthoate + Phytyl diphosphate => 2-[(2E,7R,11R)-3,7,11,15-tetramethylhexadec-2-en-1-yl]naphthalene-1,4-diol + CO2 + PPi  (d0)
   Genes: ABC4 [AT1G60600]

2. RXN-7569, EC 2.1.1.329
   S-Adenosyl-L-methionine + 2-[(2E,7R,11R)-3,7,11,15-tetramethylhexadec-2-en-1-yl]naphthalene-1,4-diol => Phytonadiol + S-Adenosyl-homocysteine + 3 H+  (d0)
   Genes: MENG [AT1G23360]

3. rxn44318_d0, EC 2.5.1.130
   1,4-diketo-2-naphthoate + Phytyl diphosphate => CO2 + PPi + Demethylphylloquinone  (d0)
   Genes: ABC4 [AT1G60600]

Genes: ABC4, MENG

Subsystem: phylloquinol biosynthesis